One subsystem of Path2Models BMID000000140220, a genome-scale metabolic model of Chromobacterium violaceum (strain ATCC 12472 / DSM 30191 / JCM 1249 / NBRC 12614 / NCIMB 9131 / NCTC 9757): 45 reactions and 23 genes.
The model assigns no subsystems; reactions are grouped by the KEGG pathway of their KEGG reaction, so a group may be only a fragment of its pathway. Arrows are two-way because the pipeline did not curate directions.

1. Hexadecanoyl-[acyl-carrier protein]:malonyl-CoA C-acyltransferase(decarboxylating, oxoacyl- and enoyl-reducing), EC 1.3.1.9, 2.3.1.86
   H(+) + NADH(2-) + trans-Hexadec-2-enoyl-[acp] ⇌ NAD(+) + palmitoyl-[acyl-carrier protein]  (intracellular)
   Genes: CV_RS10745 or fabI or fabI

2. R07762, EC 2.3.1.179, 2.3.1.199, 2.3.1.41
   CO(2) + 3-Oxostearoyl-[acp] + holo-[acyl-carrier protein] ⇌ carboxyacetyl-[acyl-carrier protein] + palmitoyl-[acyl-carrier protein]  (intracellular)
   Genes: CV_RS07535 or fabF or CV_RS19560 or CV_RS19565

3. Hexadecanoyl-[acyl-carrier protein:malonyl-CoA C-acyltransferase(decarboxylating, oxoacyl- and enoyl-reducing and thioester-hydrolysing), EC 1.3.1.10, 2.3.1.85
   H(+) + trans-Hexadec-2-enoyl-[acp] + NADPH ⇌ NADP(+) + palmitoyl-[acyl-carrier protein]  (intracellular)
   Genes: fabI or CV_RS10745 or fabI

4. R07763, EC 1.1.1.100
   H(+) + 3-Oxostearoyl-[acp] + NADPH ⇌ 3-Hydroxyoctadecanoyl-[acp] + NADP(+)  (intracellular)
   Genes: fabG or fabG or fabG or fabG

5. R07764, EC 4.2.1.134
   H2O + (2E)-Octadecenoyl-[acp] ⇌ 3-Hydroxyoctadecanoyl-[acp]  (intracellular)
   Genes: fabZ or CV_RS19570

6. (3R)-3-Hydroxypalmitoyl-[acyl-carrier-protein]:NADP+ oxidoreductase, EC 1.1.1.100, 2.3.1.85, 2.3.1.86
   H(+) + 3-oxopalmitoyl-[acyl-carrier protein] + NADPH ⇌ (3R)-3-Hydroxypalmitoyl-[acyl-carrier protein] + NADP(+)  (intracellular)
   Genes: fabG or fabG or fabG or fabG

7. (3R)-3-Hydroxypalmitoyl-[acyl-carrier-protein] hydro-lyase, EC 2.3.1.85, 2.3.1.86, 4.2.1.59, 4.2.1.61
   H2O + trans-Hexadec-2-enoyl-[acp] ⇌ (3R)-3-Hydroxypalmitoyl-[acyl-carrier protein]  (intracellular)
   Genes: fabZ or CV_RS19570

8. (3R)-3-Hydroxytetradecanoyl-[acyl-carrier-protein]:NADP+ oxidoreductase, EC 1.1.1.100, 2.3.1.85, 2.3.1.86
   H(+) + 3-Oxotetradecanoyl-[acp] + NADPH ⇌ (3R)-3-Hydroxytetradecanoyl-[acyl-carrier protein] + NADP(+)  (intracellular)
   Genes: fabG or fabG or fabG or fabG

9. (3R)-3-Hydroxypalmitoyl-[acyl-carrier-protein] hydro-lyase, EC 2.3.1.85, 2.3.1.86, 4.2.1.59, 4.2.1.61
   H2O + trans-Tetradec-2-enoyl-[acp] ⇌ (3R)-3-Hydroxytetradecanoyl-[acyl-carrier protein]  (intracellular)
   Genes: fabZ or CV_RS19570

10. (3R)-3-Hydroxydodecanoyl-[acyl-carrier-protein]:NADP+ oxidoreductase, EC 1.1.1.100, 2.3.1.85, 2.3.1.86
   H(+) + 3-Oxododecanoyl-[acp] + NADPH ⇌ (R)-3-Hydroxydodecanoyl-[acp] + NADP(+)  (intracellular)
   Genes: fabG or fabG or fabG or fabG

11. (3R)-3-Hydroxybutanoyl-[acyl-carrier-protein] hydro-lyase, EC 2.3.1.85, 2.3.1.86, 4.2.1.58, 4.2.1.59, 4.2.1.60, 4.2.1.61
   H2O + trans-Dodec-2-enoyl-[acp] ⇌ (R)-3-Hydroxydodecanoyl-[acp]  (intracellular)
   Genes: fabZ or CV_RS19570

12. (3R)-3-Hydroxydecanoyl-[acyl-carrier-protein]:NADP+ oxidoreductase, EC 1.1.1.100, 2.3.1.85, 2.3.1.86
   H(+) + 3-Oxodecanoyl-[acp] + NADPH ⇌ (3R)-3-Hydroxydecanoyl-[acyl-carrier protein] + NADP(+)  (intracellular)
   Genes: fabG or fabG or fabG or fabG

13. (3R)-3-Hydroxybutanoyl-[acyl-carrier-protein] hydro-lyase, EC 2.3.1.85, 2.3.1.86, 4.2.1.58, 4.2.1.59, 4.2.1.60, 4.2.1.61
   H2O + trans-Dec-2-enoyl-[acp] ⇌ (3R)-3-Hydroxydecanoyl-[acyl-carrier protein]  (intracellular)
   Genes: fabZ or CV_RS19570

14. (3R)-3-Hydroxyoctanoyl-[acyl-carrier-protein]:NADP+ oxidoreductase, EC 1.1.1.100, 2.3.1.85, 2.3.1.86
   H(+) + 3-Oxooctanoyl-[acp] + NADPH ⇌ (3R)-3-Hydroxyoctanoyl-[acyl-carrier protein] + NADP(+)  (intracellular)
   Genes: fabG or fabG or fabG or fabG

15. (3R)-3-Hydroxybutanoyl-[acyl-carrier-protein] hydro-lyase, EC 2.3.1.85, 2.3.1.86, 4.2.1.58, 4.2.1.59, 4.2.1.61
   H2O + trans-Oct-2-enoyl-[acp] ⇌ (3R)-3-Hydroxyoctanoyl-[acyl-carrier protein]  (intracellular)
   Genes: fabZ or CV_RS19570

16. (3R)-3-Hydroxyhexanoyl-[acyl-carrier-protein]:NADP+ oxidoreductase, EC 1.1.1.100, 2.3.1.85, 2.3.1.86
   H(+) + 3-Oxohexanoyl-[acp] + NADPH ⇌ (R)-3-Hydroxyhexanoyl-[acp] + NADP(+)  (intracellular)
   Genes: fabG or fabG or fabG or fabG

17. (3R)-3-Hydroxybutanoyl-[acyl-carrier-protein] hydro-lyase, EC 2.3.1.85, 2.3.1.86, 4.2.1.58, 4.2.1.59
   H2O + trans-Hex-2-enoyl-[acp] ⇌ (R)-3-Hydroxyhexanoyl-[acp]  (intracellular)
   Genes: fabZ or CV_RS19570

18. (3R)-3-Hydroxybutanoyl-[acyl-carrier protein]:NADP+ oxidoreductase, EC 1.1.1.100, 2.3.1.85, 2.3.1.86
   H(+) + acetoacetyl-[acyl-carrier protein] + NADPH ⇌ NADP(+) + (3R)-3-Hydroxybutanoyl-[acyl-carrier protein]  (intracellular)
   Genes: fabG or fabG or fabG or fabG

19. (3R)-3-Hydroxybutanoyl-[acyl-carrier-protein] hydro-lyase, EC 4.2.1.58, 4.2.1.59
   H2O + But-2-enoyl-[acyl-carrier protein] ⇌ (3R)-3-Hydroxybutanoyl-[acyl-carrier protein]  (intracellular)
   Genes: fabZ or CV_RS19570

20. Tetradecanoyl-[acyl-carrier protein]:malonyl-CoA C-acyltransferase(decarboxylating, oxoacyl- and enoyl-reducing and thioester-hydrolysing), EC 1.3.1.10, 2.3.1.85
   H(+) + trans-Tetradec-2-enoyl-[acp] + NADPH ⇌ NADP(+) + myristoyl-[acyl-carrier protein]  (intracellular)
   Genes: fabI or CV_RS10745 or fabI

21. Tetradecanoyl-[acyl-carrier protein]:malonyl-CoA C-acyltransferase(decarboxylating, oxoacyl- and enoyl-reducing), EC 1.3.1.9, 2.3.1.86
   H(+) + NADH(2-) + trans-Tetradec-2-enoyl-[acp] ⇌ myristoyl-[acyl-carrier protein] + NAD(+)  (intracellular)
   Genes: CV_RS10745 or fabI or fabI

22. Tetradecanoyl-[acyl-carrier protein]:malonyl-[acyl-carrier-protein] C-acyltransferase (decarboxylating), EC 2.3.1.179, 2.3.1.180, 2.3.1.41, 2.3.1.85, 2.3.1.86
   CO(2) + 3-oxopalmitoyl-[acyl-carrier protein] + holo-[acyl-carrier protein] ⇌ carboxyacetyl-[acyl-carrier protein] + myristoyl-[acyl-carrier protein]  (intracellular)
   Genes: CV_RS07535 or fabF or CV_RS19560 or CV_RS19565

23. Acyl-[acyl-carrier-protein]:malonyl-[acyl-carrier-protein] C-acyltransferase (decarboxylating), EC 2.3.1.179, 2.3.1.180, 2.3.1.41, 2.3.1.85, 2.3.1.86
   acetyl-[acyl-carrier protein] + carboxyacetyl-[acyl-carrier protein] ⇌ acetoacetyl-[acyl-carrier protein] + CO(2) + holo-[acyl-carrier protein]  (intracellular)
   Genes: CV_RS03945 or CV_RS11960 or CV_RS16850 or CV_RS07535 or fabF or CV_RS19560 or CV_RS19565

24. acetyl-CoA:[acyl-carrier-protein] S-acetyltransferase, EC 2.3.1.179, 2.3.1.180, 2.3.1.38, 2.3.1.41, 2.3.1.85, 2.3.1.86
   CoA + acetyl-[acyl-carrier protein] ⇌ acetyl-CoA(4-) + holo-[acyl-carrier protein]  (intracellular)
   Genes: CV_RS03945 or CV_RS11960 or CV_RS16850 or MetaCyc_GHUD_911_MONOMER or MetaCyc_GHUD_1829_MONOMER

25. dodecanoyl-[acyl-carrier-protein]:malonyl-[acyl-carrier-protein] C-acyltransferase (decarboxylating), EC 2.3.1.179, 2.3.1.180, 2.3.1.41, 2.3.1.85, 2.3.1.86
   CO(2) + 3-Oxotetradecanoyl-[acp] + holo-[acyl-carrier protein] ⇌ carboxyacetyl-[acyl-carrier protein] + a dodecanoyl-[acp]  (intracellular)
   Genes: CV_RS07535 or fabF or CV_RS19560 or CV_RS19565

26. Dodecanoyl-[acyl-carrier protein]:malonyl-CoA C-acyltransferase(decarboxylating, oxoacyl- and enoyl-reducing), EC 1.3.1.9, 2.3.1.86
   H(+) + NADH(2-) + trans-Dodec-2-enoyl-[acp] ⇌ a dodecanoyl-[acp] + NAD(+)  (intracellular)
   Genes: CV_RS10745 or fabI or fabI

27. Dodecanoyl-[acyl-carrier protein]: malonyl-CoA C-acyltransferase(decarboxylating, oxoacyl- and enoyl-reducing and thioester-hydrolysing), EC 1.3.1.10, 2.3.1.85
   H(+) + trans-Dodec-2-enoyl-[acp] + NADPH ⇌ NADP(+) + a dodecanoyl-[acp]  (intracellular)
   Genes: fabI or CV_RS10745 or fabI

28. Dodecanoyl-[acyl-carrier-protein] hydrolase, EC 3.1.2.14, 3.1.2.21
   H2O + a dodecanoyl-[acp] ⇌ H(+) + laurate + holo-[acyl-carrier protein]  (intracellular)

29. Decanoyl-[acyl-carrier protein]:malonyl-[acyl-carrier-protein] C-acyltransferase (decarboxylating), EC 2.3.1.179, 2.3.1.180, 2.3.1.41, 2.3.1.85, 2.3.1.86
   CO(2) + 3-Oxododecanoyl-[acp] + holo-[acyl-carrier protein] ⇌ decanoyl-[acyl-carrier protein] + carboxyacetyl-[acyl-carrier protein]  (intracellular)
   Genes: CV_RS07535 or fabF or CV_RS19560 or CV_RS19565

30. Decanoyl-[acyl-carrier protein]:malonyl-CoA C-acyltransferase(decarboxylating, oxoacyl- and enoyl-reducing), EC 1.3.1.9, 2.3.1.86
   H(+) + NADH(2-) + trans-Dec-2-enoyl-[acp] ⇌ decanoyl-[acyl-carrier protein] + NAD(+)  (intracellular)
   Genes: CV_RS10745 or fabI or fabI

31. Decanoyl-[acyl-carrier protein]:malonyl-CoA C-acyltransferase(decarboxylating, oxoacyl- and enoyl-reducing and thioester-hydrolysing), EC 1.3.1.10, 2.3.1.85
   H(+) + trans-Dec-2-enoyl-[acp] + NADPH ⇌ decanoyl-[acyl-carrier protein] + NADP(+)  (intracellular)
   Genes: fabI or CV_RS10745 or fabI

32. Octanoyl-[acyl-carrier protein]:malonyl-CoA C-acyltransferase(decarboxylating, oxoacyl- and enoyl-reducing and thioester-hydrolysing), EC 1.3.1.10, 2.3.1.85
   H(+) + trans-Oct-2-enoyl-[acp] + NADPH ⇌ NADP(+) + octanoyl-[acyl-carrier protein]  (intracellular)
   Genes: fabI or CV_RS10745 or fabI

33. Hexanoyl-[acyl-carrier protein]:oxoacyl- and enoyl-reducing and thioester-hydrolysing), EC 1.3.1.10, 2.3.1.85
   H(+) + trans-Hex-2-enoyl-[acp] + NADPH ⇌ Hexanoyl-[acp] + NADP(+)  (intracellular)
   Genes: fabI or CV_RS10745 or fabI

34. Hexanoyl-[acyl-carrier protein]:malonyl-CoA C-acyltransferase(decarboxylating, oxoacyl- and enoyl-reducing), EC 1.3.1.9, 2.3.1.86
   H(+) + NADH(2-) + trans-Hex-2-enoyl-[acp] ⇌ Hexanoyl-[acp] + NAD(+)  (intracellular)
   Genes: CV_RS10745 or fabI or fabI

35. hexanoyl-[acyl-carrier protein]:malonyl-[acyl-carrier-protein] C-acyltransferase (decarboxylating), EC 2.3.1.179, 2.3.1.180, 2.3.1.41, 2.3.1.85, 2.3.1.86
   CO(2) + 3-Oxooctanoyl-[acp] + holo-[acyl-carrier protein] ⇌ carboxyacetyl-[acyl-carrier protein] + Hexanoyl-[acp]  (intracellular)
   Genes: CV_RS07535 or fabF or CV_RS19560 or CV_RS19565

36. Octanoyl-[acyl-carrier protein]:malonyl-[acyl-carrier-protein] C-acyltransferase (decarboxylating), EC 2.3.1.179, 2.3.1.180, 2.3.1.41, 2.3.1.85, 2.3.1.86
   CO(2) + 3-Oxodecanoyl-[acp] + holo-[acyl-carrier protein] ⇌ carboxyacetyl-[acyl-carrier protein] + octanoyl-[acyl-carrier protein]  (intracellular)
   Genes: CV_RS07535 or fabF or CV_RS19560 or CV_RS19565

37. butyryl-[acyl-carrier protein]:malonyl-[acyl-carrier-protein] C-acyltransferase (decarboxylating), EC 2.3.1.179, 2.3.1.180, 2.3.1.41, 2.3.1.85, 2.3.1.86
   CO(2) + 3-Oxohexanoyl-[acp] + holo-[acyl-carrier protein] ⇌ carboxyacetyl-[acyl-carrier protein] + Butyryl-[acp]  (intracellular)
   Genes: CV_RS07535 or fabF or CV_RS19560 or CV_RS19565

38. Butyryl-[acyl-carrier protein]:malonyl-CoA C-acyltransferase(decarboxylating, oxoacyl- and enoyl-reducing), EC 1.3.1.9, 2.3.1.86
   H(+) + NADH(2-) + But-2-enoyl-[acyl-carrier protein] ⇌ Butyryl-[acp] + NAD(+)  (intracellular)
   Genes: CV_RS10745 or fabI or fabI

39. Butyryl-[acyl-carrier protein]:malonyl-CoA C-acyltransferase(decarboxylating, oxoacyl- and enoyl-reducing and thioester-hydrolysing), EC 1.3.1.10
   H(+) + But-2-enoyl-[acyl-carrier protein] + NADPH ⇌ Butyryl-[acp] + NADP(+)  (intracellular)
   Genes: fabI or CV_RS10745 or fabI

40. Octanoyl-[acyl-carrier protein]:malonyl-CoA C-acyltransferase(decarboxylating, oxoacyl- and enoyl-reducing), EC 1.3.1.9, 2.3.1.86
   H(+) + NADH(2-) + trans-Oct-2-enoyl-[acp] ⇌ NAD(+) + octanoyl-[acyl-carrier protein]  (intracellular)
   Genes: CV_RS10745 or fabI or fabI

41. R07765, EC 1.3.1.93
   H(+) + NADH(2-) + (2E)-Octadecenoyl-[acp] ⇌ Octadecanoyl-[acyl-carrier protein] + NAD(+)  (intracellular)
   Genes: fabI or fabI or CV_RS10745

42. Acyl-[acyl-carrier-protein],hydrogen-donor:oxygen oxidoreductase, EC 1.14.19.2
   Oleoyl-[acyl-carrier protein] + 2 H2O + an oxidized electron acceptor ⇌ Octadecanoyl-[acyl-carrier protein] + AH2 + dioxygen  (intracellular)
   Genes: CV_RS16755

43. Malonyl-CoA:[acyl-carrier-protein] S-malonyltransferase, EC 2.3.1.0, 2.3.1.39, 2.3.1.85, 2.3.1.86
   CoA + carboxyacetyl-[acyl-carrier protein] ⇌ malonyl-CoA(5-) + holo-[acyl-carrier protein]  (intracellular)
   Genes: fabD

44. Acetyl-CoA:carbon-dioxide ligase (ADP-forming), EC 6.4.1.2
   H(+) + malonyl-CoA(5-) + ADP + phosphate ⇌ acetyl-CoA(4-) + ATP + bicarbonate  (intracellular)
   Genes: accC or accB or accD or CV_RS15655

45. Palmitate:CoA ligase (AMP-forming), EC 6.2.1.12, 6.2.1.3
   diphosphate(3-) + AMP + palmitoyl-CoA ⇌ palmitate + CoA + ATP  (intracellular)
   Genes: CV_RS00405 or CV_RS07125 or CV_RS20020

Subsystem: Fatty acid biosynthesis